SRR9205562.asm1 (Gibbons-Lab/2021_microbiome_course_data): Energy Production and Conversion
Organism: an organism or community that the file does not name
8 reactions and 7 genes.
The model file names no subsystems; reactions are grouped by the subsystem or pathway that their identifiers have in BiGG, VMH, KEGG or MetaCyc, so a group may be only a fragment of its pathway.

1. Acetolactate synthase, EC 2.2.1.6
   H+ + Pyruvate + Thiamine diphosphate => CO2 + Hydroxy ethyl Thiamin diphosphate  (cytosol)
   Genes: k141_31_32
   MetaNetX MNXR95272

2. FADH2 dehydrogenase (menaquinone 7 as acceptor)
   FADH2 + Menaquinone 7 => FAD + Menaquinol 7  (cytosol)
   Genes: k141_4_52

3. Isocitrate:NADP+ oxidoreductase (decarboxylating)
   Isocitrate + NADP+ <=> H+ + NADPH + Oxalosuccinate  (cytosol)
   Genes: k141_44_136

4. Oxalosuccinate carboxy-lyase (2-oxoglutarate-forming)
   H+ + Oxalosuccinate => 2-Oxoglutarate + CO2  (cytosol)
   Genes: k141_44_136

5. Phosphofructokinase (s7p)
   ATP + Sedoheptulose 7-phosphate => ADP + Sedoheptulose 1,7-bisphosphate + H+  (cytosol)
   Genes: k141_44_128

6. Pyruvate:menaquinone oxidoreductase
   H2O + Menaquinone 7 + Pyruvate => Acetate + CO2 + Menaquinol 7  (cytosol)
   Genes: k141_105_13

7. Acetyl-CoA synthetase
   Acetate + ATP + CoA => Acetyl-CoA + AMP + Diphosphate  (cytosol)
   Genes: k141_35_88

8. Succinate dehydrogenase dehydrogenase (menaquinone 8 as acceptor)
   FAD + 2 H+ + Menaquinone 7 + Succinate => FADH2 + Fumarate + Menaquinol 7  (cytosol)
   Genes: k141_1_186